One subsystem of Path2Models BMID000000140715, a genome-scale metabolic model of Mobiluncus curtisii (strain ATCC 43063 / DSM 2711 / V125): 6 reactions and 15 genes.
The model assigns no subsystems; reactions are grouped by the KEGG pathway of their KEGG reaction, so a group may be only a fragment of its pathway. Arrows are two-way because the pipeline did not curate directions.

1. UDP-N-acetylmuramoyl-L-alanine:D-glutamate ligase(ADP-forming), EC 6.3.2.9
   H(+) + ADP + phosphate + UDP-N-acetylmuramoyl-L-alanyl-D-glutamate(4-) ⇌ UDP-N-acetylmuramoyl-L-alaninate(3-) + ATP + D-glutamate  (intracellular)
   Genes: murD or MetaCyc_GH17_519_MONOMER or MetaCyc_GH17_1629_MONOMER

2. glutamate racemase, EC 5.1.1.3
   L-glutamate ⇌ D-glutamate  (intracellular)
   Genes: murI or MetaCyc_GH17_98_MONOMER

3. UDP-N-acetylmuramate:L-alanine ligase (ADP-forming), EC 6.3.2.8
   H(+) + UDP-N-acetylmuramoyl-L-alaninate(3-) + ADP + phosphate ⇌ ATP + L-alanine zwitterion + UDP-N-acetyl-alpha-D-muramate  (intracellular)
   Genes: murC or MetaCyc_GH17_1632_MONOMER

4. L-Glutamine amidohydrolase, EC 1.4.1.13, 1.4.7.1, 3.5.1.2, 3.5.1.38, 4.3.3.6, 6.3.5.4, 6.3.5.5
   H2O + L-glutamine zwitterion ⇌ NH4(+) + L-glutamate  (intracellular)
   Genes: HMPREF0573_RS07765 or glnA or MetaCyc_GH17_861_MONOMER or MetaCyc_GH17_1170_MONOMER or MetaCyc_GH17_752_MONOMER

5. L-Glutamate:NADP+ oxidoreductase (deaminating), EC 1.4.1.13, 1.4.1.2, 1.4.1.3, 1.4.1.4
   H2O + NADP(+) + L-glutamate ⇌ H(+) + NH4(+) + 2-oxoglutarate + NADPH  (intracellular)
   Genes: gdhA or HMPREF0573_RS05555 or MetaCyc_GH17_1170_MONOMER or MetaCyc_GH17_752_MONOMER or MetaCyc_GH17_934_MONOMER

6. L-glutamate:NAD+ oxidoreductase (deaminating), EC 1.4.1.2, 1.4.1.3, 1.4.1.4
   H2O + NAD(+) + L-glutamate ⇌ H(+) + NADH(2-) + NH4(+) + 2-oxoglutarate  (intracellular)
   Genes: gdhA or HMPREF0573_RS05555

Subsystem: D-Glutamine and D-glutamate metabolism